AGORA2 Veillonella sp oral taxon 158 str F0412, a genome-scale metabolic model of Veillonella sp oral taxon 158 str F0412: subsystems with one or two reactions

Beta-alanine metabolism
1. Aspartate 1-Decarboxylase, EC 4.1.1.11, 4.1.1.15
   L-aspartate + H+ → beta-alanine + CO2  (cytosol)
   Genes: Veillonella_sp_oral_taxon_158_str_F0412__.RAST.CDS.166

Aminobenzoate degradation
1. Acylamide aminohydrolase, EC 3.5.1.4
   Benzamide + H2O → benzoate + Ammonium  (cytosol)
   Genes: Veillonella_sp_oral_taxon_158_str_F0412__.RAST.CDS.634

Transport, extracellular
1. Benzamide diffusion extracellular to periplasm
   Benzamide [extracellular space] ⇌ Benzamide [periplasm]

Benzoate degradation
1. 4-carboxymuconolactone decarboxylase, EC 4.1.1.44
   2-Carboxy-2,5-dihydro-5-oxofuran-2-acetate + H+ → 5-Oxo-4,5-dihydrofuran-2-acetate + CO2  (cytosol)
   Genes: Veillonella_sp_oral_taxon_158_str_F0412__.RAST.CDS.543

Fructose and mannose metabolism
1. D-Fructose 1-Phosphate D-Glyceraldehyde-3-Phosphate-Lyase, EC 4.1.2.13
   D-Fructose 1-phosphate ⇌ Dihydroxyacetone phosphate + D-Glyceraldehyde  (cytosol)
   Genes: Veillonella_sp_oral_taxon_158_str_F0412__.RAST.CDS.1079

Nucleotide sugar metabolism
1. Glucose-1-Phosphate Thymidylyltransferase, EC 2.7.7.24
   dTTP + D-Glucose 1-phosphate + H+ → dTDP-glucose(2-) + Diphosphate  (cytosol)
2. DTDPglucose 4, 6-Dehydratase, EC 4.2.1.46
   dTDP-glucose(2-) → dTDP-4-dehydro-6-deoxy-alpha-D-glucose(2-) + H2O  (cytosol)
   Genes: Veillonella_sp_oral_taxon_158_str_F0412__.RAST.CDS.1928

tRNA Charging
1. glutamyl-tRNA reductase, EC 1.2.1.70
   L-Glutamyl-tRNA(Glu) + H+ + NADPH → L-Glutamate 1-semialdehyde + NADP+ + tRNA (Glu)  (cytosol)
   Genes: Veillonella_sp_oral_taxon_158_str_F0412__.RAST.CDS.1767
2. Glutamyl-tRNA synthetase, EC 6.1.1.17
   ATP + L-glutamate + tRNA (Glu) → AMP + L-Glutamyl-tRNA(Glu) + Diphosphate  (cytosol)
   Genes: Veillonella_sp_oral_taxon_158_str_F0412__.RAST.CDS.1444

Miscellaneous
1. Carboxylic Acid Dissociation, EC 4.2.1.1
   CO2 + H2O ⇌ H+ + Bicarbonate  (cytosol)
   Genes: Veillonella_sp_oral_taxon_158_str_F0412__.RAST.CDS.787 or Veillonella_sp_oral_taxon_158_str_F0412__.RAST.CDS.1644

Biosynthesis of siderophore group nonribosomal peptides
1. isochorismatase, EC 3.3.2.1
   H2O + Isochorismate → 2,3-Dihydro-2,3-dihydroxybenzoate + Pyruvate  (cytosol)
   Genes: Veillonella_sp_oral_taxon_158_str_F0412__.RAST.CDS.897 or Veillonella_sp_oral_taxon_158_str_F0412__.RAST.CDS.898

Nitrogen metabolism
1. Nitrous-oxide:(acceptor) oxidoreductase (NO-forming), periplasmatic
   Menaquinol 8 [cytosol] + 2 Nitric oxide [periplasm] ⇌ H2O [periplasm] + Menaquinone 8 [cytosol] + Nitrous oxide [periplasm]

Unassigned
1. Oxaloacetate Decarboxylase, EC 1.1.1.38, 1.1.1.40, 4.1.1.-, 4.1.1.3
   H+ + Oxaloacetate → CO2 + Pyruvate  (cytosol)
   Genes: Veillonella_sp_oral_taxon_158_str_F0412__.RAST.CDS.1572 or Veillonella_sp_oral_taxon_158_str_F0412__.RAST.CDS.1571

Oxidative phosphorylation
1. Inorganic Diphosphatase, EC 3.6.1.1
   H2O + Diphosphate → H+ + 2 phosphate  (cytosol)
   Genes: Veillonella_sp_oral_taxon_158_str_F0412__.RAST.CDS.1428

Selenoamino acid metabolism
1. Selenophosphate Synthase, EC 2.7.9.3
   ATP + H2O + Selenide → AMP + phosphate + Selenophosphate  (cytosol)
   Genes: Veillonella_sp_oral_taxon_158_str_F0412__.RAST.CDS.701

ROS detoxification
1. Superoxide Dismutase, EC 1.15.1.1
   2 H+ + 2 superoxide → Hydrogen peroxide + O2  (cytosol)
   Genes: Veillonella_sp_oral_taxon_158_str_F0412__.RAST.CDS.496
2. hydrogen peroxide reductase (thioredoxin), EC 1.11.1.7
   Hydrogen peroxide + Reduced thioredoxin → 2 H2O + Oxidized thioredoxin  (cytosol)
   Genes: Veillonella_sp_oral_taxon_158_str_F0412__.RAST.CDS.1517 or Veillonella_sp_oral_taxon_158_str_F0412__.RAST.CDS.1048

Sulfur metabolism
1. Thioredoxin reductase (EC 1.8.1.9)
   H+ + NADPH + Oxidized thioredoxin ⇌ NADP+ + Reduced thioredoxin  (cytosol)